One subsystem of S1SBMLmodel (Benjamin-Reyes-S/MitoCore-curation-workflow), a genome-scale metabolic model of Homo sapiens: 4 reactions and 4 genes.

1. HOXG Heme + 3 NADPH + 3 Oxygen --> Globin + Biliverdin + CO + Fe2+ + 3 NADP + 3 H2O, EC 1.14.99.3
   3 Oxygen [cytosol] + 5 H [cytosol] + 3 NADPH [cytosol] + Heme [cytosol] + 0.0481966 prot_pool pseudometabolite for unmeasured proteins [autoPACMEN] -> 3 H2O [cytosol] + 3 NADP [cytosol] + Biliverdin [cytosol] + CO [cytosol] + Fe2 [cytosol] + arm reaction metabolite for splitting of HOXG [sMOMENT]
   Genes: HMOX1

2. BILIRED Biliverdin + NADPH + H+ --> Bilirubin + NADP+, EC 1.3.1.24
   H [cytosol] + NADPH [cytosol] + Biliverdin [cytosol] + 4.37445e-05 Pseudo-metabolite of protein ENSG00000090013 [sMOMENT] + 0.000967585 prot_pool pseudometabolite for unmeasured proteins [autoPACMEN] -> NADP [cytosol] + Bilirubin [cytosol]
   Genes: BLVRB

3. BILIRED2 MitoCore Biliverdin + NADH + H+ --> Bilirubin + NAD+, EC 1.3.1.24
   H [cytosol] + NADH [cytosol] + Biliverdin [cytosol] + 4.37445e-05 Pseudo-metabolite of protein ENSG00000106605 [sMOMENT] + 0.00146229 prot_pool pseudometabolite for unmeasured proteins [autoPACMEN] -> NAD [cytosol] + Bilirubin [cytosol]
   Genes: BLVRA

4. HOXG Heme + 3 NADPH + 3 Oxygen --> Globin + Biliverdin + CO + Fe2+ + 3 NADP + 3 H2O, EC 1.14.99.3
   3 Oxygen [cytosol] + 5 H [cytosol] + 3 NADPH [cytosol] + Heme [cytosol] + 0.00146856 Pseudo-metabolite of protein ENSG00000103415 [sMOMENT] + 0.0529166 prot_pool pseudometabolite for unmeasured proteins [autoPACMEN] -> 3 H2O [cytosol] + 3 NADP [cytosol] + Biliverdin [cytosol] + CO [cytosol] + Fe2 [cytosol] + arm reaction metabolite for splitting of HOXG [sMOMENT]
   Genes: HMOX2

Subsystem: Haem Degradation